Reactions with no subsystem in [Eubacterium] sp. 2789STDY5834909 (metagenomic species pangenome msp_0674) (part 1 of 3)
Subsystem of Gut microbiome atlas model msp_0674, a genome-scale metabolic model of [Eubacterium] sp. 2789STDY5834909 (metagenomic species pangenome msp_0674). It holds 411 reactions.

- 2 Melitose <-> Sucrose + 1F-alpha-D-Galactosylraffinose in the cytosol. Raffinose:raffinose alpha-D-galactosyltransferase (EC 2.4.1.166), no gene assigned.
- Phosphate + PPi -> H2O + Triphosphate in the cytosol. Triphosphate phosphohydrolase (EC 3.6.1.25, 3.6.1.1), no gene assigned.
- ADP + H+ + Triphosphate -> ATP + PPi in the cytosol. ATP:polyphosphate phosphotransferase (EC 2.7.4.1), no gene assigned.
- H2O + Adenosine 3-5-bisphosphate -> Phosphate + AMP + H+ in the cytosol. Adenosine 3',5'-bisphosphate 3'(2')-phosphohydrolase (EC 3.1.3.7), no gene assigned.
- NH3 + S-Inosyl-L-homocysteine -> H2O + S-Adenosyl-homocysteine + H+ in the cytosol. S-Adenosyl-L-homocysteine aminohydrolase (EC 3.5.4.28), no gene assigned.
- 2 S-Adenosyl-L-methionine + 2 H+ + Uroporphyrin III <-> 2 S-Adenosyl-homocysteine + Sirohydrochlorin in the cytosol. S-Adenosyl-L-methionine:uroporphyrin-III C-methyltransferase (EC 2.1.1.107), no gene assigned.
- 2 S-Adenosyl-L-methionine + UroporphyrinogenIII <-> 2 S-Adenosyl-homocysteine + 4 H+ + Sirohydrochlorin in the cytosol. uroporphyrinogen methyltransferase (EC 2.1.1.107), no gene assigned.
- Fe2+ + Sirohydrochlorin <-> 2 H+ + Siroheme in the cytosol. sirohydrochlorin ferrochelatase, no gene assigned.
- 54.613 H2O + 59.98 ATP + 0.001787 NAD + 4.5e-05 NADH + 0.000335 NADPH + 0.000112 NADP + 0.000168 CoA + 0.01128 NH3 + 0.000223 FAD + 0.000223 Pyridoxal phosphate + 0.000223 S-Adenosyl-L-methionine + 0.000279 Acetyl-CoA + 0.2557 L-Glutamate + 0.000223 Heme + 0.003008 Mn2+ + 0.5953 Glycine + 0.003008 Zn2+ + 0.4991 L-Alanine + 0.2091 GTP + 0.3334 L-Lysine + 0.2342 L-Aspartate + 0.000223 GSH + 0.00376 Sulfate + 0.2874 L-Arginine + 0.1298 CTP + 0.2557 L-Glutamine + 0.2097 L-Serine + 0.000223 TPP + 0.003008 Cu2+ + 0.1493 L-Methionine + 0.1401 UTP + 0.004512 Ca2+ + 0.05523 L-Tryptophan + 0.18 L-Phenylalanine + 0.134 L-Tyrosine + 3.1e-05 Malonyl-CoA + 9.8e-05 Succinyl-CoA + 0.08899 L-Cysteine + 0.000223 Tetrahydrofolate + 0.004512 Cl- + 0.4378 L-Leucine + 0.02481 dATP + 0.03327 Putrescine + 0.0921 L-Histidine + 0.000223 5-10-Methylenetetrahydrofolate + 0.2148 L-Proline + 0.2342 L-Asparagine + 0.003008 Co2+ + 0.4119 L-Valine + 0.2465 L-Threonine + 0.000223 10-Formyltetrahydrofolate + 0.000223 Chorismate + 0.000223 Riboflavin + 0.02561 dGTP + 0.007519 Mg + 0.006744 Spermidine + 0.2823 L-Isoleucine + 0.000223 5-Methyltetrahydrofolate + 0.02561 dCTP + 0.02481 TTP + 0.000223 Siroheme + 5.5e-05 Bactoprenyl diphosphate + 0.006767 Fe2+ + 0.006767 fe3 + 0.001345 two linked disacharide tripeptide murein units (uncrosslinked, middle of chain) + 0.000605 two disacharide linked murein units, tripeptide crosslinked tetrapeptide (A2pm->D-ala) (middle of chain) + 0.005381 two linked disacharide tetrapeptide murein units (uncrosslinked, middle of chain) + 0.005448 two disacharide linked murein units, tetrapeptide corsslinked tetrapeptide (A2pm->D-ala) (middle of chain) + 0.000673 three disacharide linked murein units (tetrapeptide crosslinked tetrapeptide (A2pm->D-ala) & tetrapeptide corsslinked tetrapeptide (A2pm->D-ala)) (middle of chain) -> 59.81 ADP + 58.8062 Phosphate + 0.7498 PPi + 59.81 H+ + Biomass in the cytosol. Biomass_Bacteria, no gene assigned.
- NAD + D-mannitol-1-phosphate <-> NADH + H+ + D-fructose-6-phosphate in the cytosol. D-Mannitol-1-phosphate:NAD+ 5-oxidoreductase (EC 1.1.1.17), no gene assigned.
- PPi + D-fructose-6-phosphate -> Phosphate + H+ + D-fructose-1,6-bisphosphate in the cytosol. Pyrophosphate:D-fructose-6-phosphate 1-phosphotransferase (EC 2.7.1.90), no gene assigned.
- CTP + D-fructose-6-phosphate -> CDP + D-fructose-1,6-bisphosphate in the cytosol. CTP:D-fructose-6-phosphate 1-phosphotransferase (EC 2.7.1.11), no gene assigned.
- Phosphoenolpyruvate + CDP -> Pyruvate + CTP in the cytosol. CTP:pyruvate O2-phosphotransferase (EC 2.7.1.40), no gene assigned.
- H2O + Cystathionine <-> NH3 + Pyruvate + Homocysteine in the cytosol. Cystathionine L-homocysteine-lyase (deaminating) (EC 4.4.1.8), no gene assigned.
- TPP + ALCTT <-> Pyruvate + 2-Hydroxyethyl-ThPP in the cytosol. 2-Acetolactate pyruvate-lyase (carboxylating) (EC 2.2.1.6), no gene assigned.
- CoA + Pyruvate + Oxidizedferredoxin -> CO2 + Acetyl-CoA + H+ + Reducedferredoxin in the cytosol. rxn05938 (EC 1.2.7.1), no gene assigned.
- Acetyl-CoA + Maltose -> CoA + Acetyl-maltose in the cytosol. Acetyl-CoA:maltose O-acetyltransferase (EC 2.3.1.79), no gene assigned.
- Acetyl-CoA + Chloramphenicol -> CoA + Chloramphenicol 3-acetate in the cytosol. Acetyl-CoA:chloramphenicol O3-acetyltransferase (EC 2.3.1.28), no gene assigned.
- Acetate + Acyl-CoA <-> Acetyl-CoA + Alkanate in the cytosol. Acyl-CoA:acetate CoA-transferase (EC 2.8.3.8), no gene assigned.
- Acetyl-CoA + beta-D-Galactoside -> CoA + 6-Acetyl-beta-D-galactoside in the cytosol. Acyl-CoA:beta-D-galactoside 6-acetyltransferase (EC 2.3.1.18), no gene assigned.
- Acetyl-CoA + Carboxybiotin-carboxyl-carrier protein -> Malonyl-CoA + Holo-[carboxylase] in the cytosol. Acetyl-CoA:carbon-dioxide ligase (ADP-forming) (EC 6.4.1.2), no gene assigned.
- ATP + H2CO3 + Holo-[carboxylase] <-> ADP + Phosphate + H+ + Carboxybiotin-carboxyl-carrier protein in the cytosol. biotin-carboxyl-carrier-protein:carbon-dioxide ligase (ADP-forming) (EC 6.3.4.14), no gene assigned.
- Acetyl-CoA + D-Glucose -> CoA + 6-Acetyl-D-glucose in the cytosol. D-glucose O-acetyltransferase (EC 2.3.1.79), no gene assigned.
- Acetyl-CoA + Hexanoate <-> Acetate + Hexanoyl-CoA in the cytosol. Acetyl-CoA:hexanoate-CoA transferase (EC 2.8.3.8), no gene assigned.
- Selenocysteine + O-Acetylhomoserine <-> Acetate + H+ + Selenocystathionine in the cytosol. O-Acetylhomoserine succinate-lyase (adding cysteine) (EC 2.5.1.48), no gene assigned.
- H2O + Selenocystathionine <-> NH3 + 2-Oxobutyrate + Selenocysteine in the cytosol. Selenocystathionine Lysteine-lyase (deaminating) (EC 4.4.1.1), no gene assigned.
- 2-Oxobutyrate + 2-Hydroxyethyl-ThPP -> TPP + 2-Aceto-2-hydroxybutanoate in the cytosol. (S)-2-Aceto-2-hydroxybutanoate pyruvate-lyase (carboxylating) (EC 2.2.1.6), no gene assigned.
- TPP + D-Xylulose5-phosphate <-> Glyceraldehyde3-phosphate + 2-(1,2-Dihydroxyethyl)-TPP in the cytosol. D-xylulose-5-phosphate:thiamin diphosphate (EC 2.2.1.1, 2.2.1.3), no gene assigned.
- TPP + Sedoheptulose7-phosphate <-> ribose-5-phosphate + 2-(1,2-Dihydroxyethyl)-TPP in the cytosol. D-Sedoheptulose-7-phosphate:thiamin diphosphate (EC 2.2.1.1), no gene assigned.
- CoA + 2-Oxobutyrate + Oxidizedferredoxin <-> CO2 + H+ + Propionyl-CoA + Reducedferredoxin in the cytosol. 2-oxobutanoate:ferredoxin 2-oxidoreductase (CoA-propionylating) (EC 1.2.7.1, 1.2.7.2), no gene assigned.
- 2 L-Glutamate + Oxidizedferredoxin <-> 2-Oxoglutarate + L-Glutamine + 2 H+ + Reducedferredoxin in the cytosol. L-Glutamate:ferredoxin oxidoreductase (transaminating) (EC 1.4.7.1), no gene assigned.
- 2-Oxoglutarate + 4-Hydroxy-L-glutamate <-> L-Glutamate + 4-Hydroxy-2-oxoglutarate in the cytosol. 4-Hydroxy-L-glutamate:2-oxoglutarate aminotransferase (EC 2.6.1.23, 2.6.1.1), no gene assigned.
- ATP + L-Glutamate + 10-Formyltetrahydrofolate -> ADP + Phosphate + H+ + 10-Formyl-THF-L-glutamate in the cytosol. 10-Formyltetrahydrofolate:L-glutamate ligase (ADP-forming) (EC 6.3.2.12, 6.3.2.17), no gene assigned.
- ATP + L-Glutamate + 10-Formyl-THF-L-glutamate -> ADP + Phosphate + H+ + 10-Formyl-THF-polyglutamate in the cytosol. 10-Formyltetrahydrofolyl L-glutamate:L-glutamate gamma-ligase (EC 6.3.2.17), no gene assigned.
- NADPH + CO2 + 2-Oxoglutarate -> NADP + 2 H+ + Oxalosuccinate in the cytosol. Oxalosuccinate:NADP+ oxidoreductase (decarboxylating) (EC 1.1.1.42), no gene assigned.
- NADH + 2-Oxoglutarate + H+ -> NAD + 2-Hydroxyglutarate in the cytosol. rxn11732 (EC 1.1.1.95), no gene assigned.
- NADP + H+ + Reducedferredoxin <-> NADPH + Oxidizedferredoxin in the cytosol. Ferredoxin:NADP+ oxidoreductase (EC 1.18.1.2), no gene assigned.
- 2 Oxidizedferredoxin + H2 -> 2 H+ + 2 Reducedferredoxin in the cytosol. Reduced ferredoxin:H+ oxidoreductase (EC 1.12.7.2), no gene assigned.
- CO2 + H+ + S-2-(Indol-3-yl)acetyl-CoA + Reducedferredoxin -> CoA + Indolepyruvate + Oxidizedferredoxin in the cytosol. 3-(indol-3-yl)pyruvate:ferredoxin oxidoreductase (EC 1.2.7.8), no gene assigned.
- Acetyl-CoA + Phosphinothricin <-> CoA + N-Acetylphinothricin in the cytosol. acetyl-CoA:phosphinothricin N-acetyltransferase (EC 2.3.1.183), no gene assigned.
- Pyruvate + H+ + Protein N-pros-phosphohistidine -> Phosphoenolpyruvate + Protein histidine in the cytosol. Phosphoenolpyruvate:protein-L-histidine N-pros-phosphotransferase (EC 2.7.3.9), no gene assigned.
- UDP + Phosphoenolpyruvate -> Pyruvate + UTP in the cytosol. UTP:pyruvate O2-phosphotransferase (EC 2.7.1.40), no gene assigned.
- CoA + Pyruvate + FMN + H+ -> CO2 + Acetyl-CoA + FMNH2 in the cytosol. PDH2 (EC 1.2.7.1), no gene assigned.
- 5-10-Methylenetetrahydrofolate + dUMP + FMNH2 <-> FMN + Tetrahydrofolate + dTMP in the cytosol. TMDSf (EC 2.1.1.45), no gene assigned.
- NAD + Tetrahydrofolate -> NADH + 3 H+ + Folate in the cytosol. 5,6,7,8-Tetrahydrofolate:NAD+ oxidoreductase (EC 1.5.1.3), no gene assigned.
- NADP + Tetrahydrofolate -> NADPH + 3 H+ + Folate in the cytosol. 5,6,7,8-Tetrahydrofolate:NADP+ oxidoreductase (EC 1.5.1.3), no gene assigned.
- 4-oxalcitromalate <-> Pyruvate + Oxaloacetate in the cytosol. 4-oxalcitromalate aldolase (EC 4.1.3.17), no gene assigned.
- Pyruvate + dCTP <-> Phosphoenolpyruvate + dCDP in the cytosol. rxn90004 (EC 2.7.1.40), no gene assigned.
- Phosphoenolpyruvate + IDP -> Pyruvate + ITP in the cytosol. ITP:pyruvate O2-phosphotransferase (EC 2.7.1.40), no gene assigned.
- Pyruvate + TTP <-> Phosphoenolpyruvate + dTDP in the cytosol. rxn90005 (EC 2.7.1.40), no gene assigned.
- ITP + D-fructose-6-phosphate -> IDP + D-fructose-1,6-bisphosphate in the cytosol. ITP:D-fructose-6-phosphate 1-phosphotransferase (EC 2.7.1.11), no gene assigned.
- ITP + Sedoheptulose7-phosphate -> IDP + Sedoheptulose 1,7-bisphosphate in the cytosol. ITP:Sedoheptulose 7-phosphate 1-phosphotransferase (EC 2.7.1.11), no gene assigned.
- UTP + D-fructose-6-phosphate -> UDP + D-fructose-1,6-bisphosphate in the cytosol. UTP:D-fructose-6-phosphate 1-phosphotransferase (EC 2.7.1.11), no gene assigned.
- UTP + Sedoheptulose7-phosphate -> UDP + Sedoheptulose 1,7-bisphosphate in the cytosol. UTP:Sedoheptulose 7-phosphate 1-phosphotransferase (EC 2.7.1.11), no gene assigned.
- UTP + N-Acetyl-D-glucosamine1-phosphate <-> PPi + UDP-N-acetyl-D-galactosamine in the cytosol. UDP-N-acetylglucosamine diphosphorylase (EC 2.7.7.23), no gene assigned.
- H2O + UDP-N-acetyl-D-galactosamine -> UMP + N-Acetyl-D-galactosamine 1-phosphate in the cytosol. UDP-N-acetyl-D-galactosamine pyrophosphohydrolase (periplasm) (EC 3.6.1.45), no gene assigned.
- Undecaprenylphosphate + UDP-N-acetylmuramoyl-L-alanyl-D-glutamyl-L-lysyl-D-alanyl-D-alanine <-> UMP + N-acetylmuramoyl-L-alanyl-D-glutamyl-L-lysyl-D-alanyl-D-alanine-diphosphoundecaprenol in the cytosol. UDPMurAc(oyl-L-Ala-D-gamma-Glu-L-Lys-D-Ala-D-Ala):undecaprenyl- (EC 2.7.8.13), no gene assigned.
- UDP-N-acetylglucosamine + N-acetylmuramoyl-L-alanyl-D-glutamyl-L-lysyl-D-alanyl-D-alanine-diphosphoundecaprenol <-> UDP + Undecaprenyl-diphospho-N-acetylmuramoyl-(N-acetylglucosamine)-L-alanyl-D-glutamyl-L-lysyl-D-alanyl-D-alanine in the cytosol. UDP-N-acetylglucosamine-N-acetylmuramyl-(pentapeptide)pyrophosphoryl-undecaprenol N-acetylglucosamine transferase (EC 2.4.1.227), no gene assigned.
- ATP + NH3 + Undecaprenyl-diphospho-N-acetylmuramoyl-(N-acetylglucosamine)-L-alanyl-D-glutamyl-L-lysyl-D-alanyl-D-alanine -> ADP + Phosphate + H+ + Undecaprenyl-diphospho-N-acetylmuramoyl-(N-acetylglucosamine)-L-alanyl-D-glutaminyl-L-lysyl-D-alanyl-D-alanine in the cytosol. Undecaprenyl-diphospho-N-acetylmuramoyl-(N-acetylglucosamine)- (EC 6.3.1.2), no gene assigned.
- UTP + Mevalonic acid -> UDP + 5-phosphomevalonate in the cytosol. mevalonate kinase (utp) (EC 2.7.1.36), no gene assigned.
- CTP + Sedoheptulose7-phosphate -> CDP + Sedoheptulose 1,7-bisphosphate in the cytosol. CTP:Sedoheptulose 7-phosphate 1-phosphotransferase (EC 2.7.1.11), no gene assigned.
- CTP + N-Acylneuraminate -> PPi + CMP-N-acylneuraminate in the cytosol. CTP:N-acylneuraminate cytidylyltransferase (EC 2.7.7.43), no gene assigned.
- CTP + 1,2-didodecanoyl-sn-glycerol 3-phosphate <-> PPi + CDP-1,2-didodecanoylglycerol in the cytosol. CDP-diacylglycerol synthetase (n-C12:0) (EC 2.7.7.41), no gene assigned.
- Glycerol-3-phosphate + CDP-1,2-didodecanoylglycerol <-> CMP + Phosphatidylglycerophosphate didodecanoyl in the cytosol. Phosphatidylglycerol synthase (n-C12:0) (EC 2.7.8.5), no gene assigned.
- L-Serine + CDP-1,2-didodecanoylglycerol -> CMP + H+ + phosphatidylserine didodecanoyl in the cytosol. Phosphatidylserine syntase (n-C12:0) (EC 2.7.8.8), no gene assigned.
- 2 H+ + phosphatidylserine didodecanoyl <-> CO2 + phosphatidylethanolamine didodecanoyl in the cytosol. Phosphatidylserine decarboxylase (n-C12:0) (EC 4.1.1.65), no gene assigned.
- CTP + 1,2-ditetradecanoyl-sn-glycerol 3-phosphate <-> PPi + CDP-1,2-ditetradecanoylglycerol in the cytosol. CDP-diacylglycerol synthetase (n-C14:0) (EC 2.7.7.41), no gene assigned.
- Glycerol-3-phosphate + CDP-1,2-ditetradecanoylglycerol <-> CMP + Phosphatidylglycerophosphate ditetradecanoyl in the cytosol. Phosphatidylglycerol synthase (n-C14:0) (EC 2.7.8.5), no gene assigned.
- L-Serine + CDP-1,2-ditetradecanoylglycerol -> CMP + H+ + phosphatidylserine ditetradecanoyl in the cytosol. Phosphatidylserine syntase (n-C14:0) (EC 2.7.8.8), no gene assigned.
- 2 H+ + phosphatidylserine ditetradecanoyl <-> CO2 + phosphatidylethanolamine ditetradecanoyl in the cytosol. Phosphatidylserine decarboxylase (n-C14:0) (EC 4.1.1.65), no gene assigned.
- CTP + 1,2-ditetradec-7-enoyl-sn-glycerol 3-phosphate <-> PPi + CDP-1,2-ditetradec-7-enoylglycerol in the cytosol. CDP-diacylglycerol synthetase (n-C14:1) (EC 2.7.7.41), no gene assigned.
- Glycerol-3-phosphate + CDP-1,2-ditetradec-7-enoylglycerol <-> CMP + Phosphatidylglycerophosphate ditetradec-7-enoyl in the cytosol. Phosphatidylglycerol synthase (n-C14:1) (EC 2.7.8.5), no gene assigned.
- L-Serine + CDP-1,2-ditetradec-7-enoylglycerol -> CMP + H+ + phosphatidylserine ditetradec-7-enoyl in the cytosol. Phosphatidylserine syntase (n-C14:1) (EC 2.7.8.8), no gene assigned.
- 2 H+ + phosphatidylserine ditetradec-7-enoyl <-> CO2 + phosphatidylethanolamine ditetradec-7-enoyl in the cytosol. Phosphatidylserine decarboxylase (n-C14:1) (EC 4.1.1.65), no gene assigned.
- CTP + 1,2-dihexadecanoyl-sn-glycerol 3-phosphate <-> PPi + CDP-1,2-dihexadecanoylglycerol in the cytosol. CDP-diacylglycerol synthetase (n-C16:0) (EC 2.7.7.41), no gene assigned.
- Glycerol-3-phosphate + CDP-1,2-dihexadecanoylglycerol -> CMP + Phosphatidylglycerophosphate dihexadecanoyl in the cytosol. Phosphatidylglycerol synthase (n-C16:0) (EC 2.7.8.5), no gene assigned.
- L-Serine + CDP-1,2-dihexadecanoylglycerol -> CMP + H+ + phosphatidylserine dihexadecanoyl in the cytosol. Phosphatidylserine syntase (n-C16:0) (EC 2.7.8.8), no gene assigned.
- 2 H+ + phosphatidylserine dihexadecanoyl <-> CO2 + phosphatidylethanolamine dihexadecanoyl in the cytosol. Phosphatidylserine decarboxylase (n-C16:0) (EC 4.1.1.65), no gene assigned.
- CTP + 1,2-dihexadec-9-enoyl-sn-glycerol 3-phosphate <-> PPi + CDP-1,2-dihexadec-9-enoylglycerol in the cytosol. CDP-diacylglycerol synthetase (n-C16:1) (EC 2.7.7.41), no gene assigned.
- Glycerol-3-phosphate + CDP-1,2-dihexadec-9-enoylglycerol <-> CMP + Phosphatidylglycerophosphate dihexadec-9-enoyl in the cytosol. Phosphatidylglycerol synthase (n-C16:1) (EC 2.7.8.5), no gene assigned.
- L-Serine + CDP-1,2-dihexadec-9-enoylglycerol -> CMP + H+ + phosphatidylserine dihexadec-9-enoyl in the cytosol. Phosphatidylserine syntase (n-C16:1) (EC 2.7.8.8), no gene assigned.
- 2 H+ + phosphatidylserine dihexadec-9-enoyl <-> CO2 + phosphatidylethanolamine dihexadec-9enoyl in the cytosol. Phosphatidylserine decarboxylase (n-C16:1) (EC 4.1.1.65), no gene assigned.
- CTP + 1,2-dioctadecanoyl-sn-glycerol 3-phosphate <-> PPi + CDP-1,2-dioctadecanoylglycerol in the cytosol. CDP-diacylglycerol synthetase (n-C18:0) (EC 2.7.7.41), no gene assigned.
- Glycerol-3-phosphate + CDP-1,2-dioctadecanoylglycerol <-> CMP + Phosphatidylglycerophosphate dioctadecanoyl in the cytosol. Phosphatidylglycerol synthase (n-C18:0) (EC 2.7.8.5), no gene assigned.
- L-Serine + CDP-1,2-dioctadecanoylglycerol -> CMP + H+ + phosphatidylserine dioctadecanoyl in the cytosol. Phosphatidylserine syntase (n-C18:0) (EC 2.7.8.8), no gene assigned.
- 2 H+ + phosphatidylserine dioctadecanoyl <-> CO2 + phosphatidylethanolamine dioctadecanoyl in the cytosol. Phosphatidylserine decarboxylase (n-C18:0) (EC 4.1.1.65), no gene assigned.
- CTP + 1,2-dioctadec-11-enoyl-sn-glycerol 3-phosphate <-> PPi + CDP-1,2-dioctadec-11-enoylglycerol in the cytosol. CDP-diacylglycerol synthetase (n-C18:1) (EC 2.7.7.41), no gene assigned.
- Glycerol-3-phosphate + CDP-1,2-dioctadec-11-enoylglycerol <-> CMP + Phosphatidylglycerophosphate dioctadec-11-enoyl in the cytosol. Phosphatidylglycerol synthase (n-C18:1) (EC 2.7.8.5), no gene assigned.
- L-Serine + CDP-1,2-dioctadec-11-enoylglycerol -> CMP + H+ + phosphatidylserine dioctadec-11-enoyl in the cytosol. Phosphatidylserine syntase (n-C18:1) (EC 2.7.8.8), no gene assigned.
- 2 H+ + phosphatidylserine dioctadec-11-enoyl <-> CO2 + phosphatidylethanolamine dioctadec-11-enoyl in the cytosol. Phosphatidylserine decarboxylase (n-C18:1) (EC 4.1.1.65), no gene assigned.
- CTP + flavodoxin (reduced) <-> H2O + dCTP + flavodoxin (oxidized) in the cytosol. ribonucleoside-triphosphate reductase (CTP) (flavodoxin), no gene assigned.
- NADPH + H+ + flavodoxin (oxidized) <-> NADP + flavodoxin (reduced) in the cytosol. flavodoxin reductase (NADPH) (EC 1.18.1.2), no gene assigned.
- ATP + flavodoxin (reduced) <-> H2O + dATP + flavodoxin (oxidized) in the cytosol. ribonucleoside-triphosphate reductase (ATP) (flavodoxin), no gene assigned.
- CTP + L-Cysteine + 4-phosphopantothenate -> Phosphate + H+ + CDP + (R)-4'-Phosphopantothenoyl-L-cysteine in the cytosol. phosphopantothenate-cysteine ligase (EC 6.3.2.5), no gene assigned.
- CTP + 1,2-diisoheptadecanoyl-sn-glycerol 3-phosphate <-> PPi + CDP-1,2-diisoheptadecanoylglycerol in the cytosol. isoheptadecanoyl-phosphatidate cytidylyltransferase (EC 2.7.7.41), no gene assigned.
- L-Serine + CDP-1,2-diisoheptadecanoylglycerol -> CMP + H+ + Diisoheptadecanoylphosphatidylserine in the cytosol. isoheptadecanoyl-CDPdiacylglycerol-serine O-phosphatidyltransferase (EC 2.7.8.8), no gene assigned.
- Glycerol-3-phosphate + CDP-1,2-diisoheptadecanoylglycerol -> CMP + Diisoheptadecanoylphosphatidylglycerophosphate in the cytosol. isoheptadecanoyl-CDPdiacylglycerol:sn-glycerol-3-phosphate 3-phosphatidyltransferase (EC 2.7.8.5), no gene assigned.
- CTP + 1,2-dianteisoheptadecanoyl-sn-glycerol 3-phosphate <-> PPi + CDP-1,2-dianteisoheptadecanoylglycerol in the cytosol. anteisoheptadecanoyl-phosphatidate cytidylyltransferase (EC 2.7.7.41), no gene assigned.
- L-Serine + CDP-1,2-dianteisoheptadecanoylglycerol -> CMP + H+ + Dianteisoheptadecanoylphosphatidylserine in the cytosol. anteisoheptadecanoyl-CDPdiacylglycerol-serine O-phosphatidyltransferase (EC 2.7.8.8), no gene assigned.
- Glycerol-3-phosphate + CDP-1,2-dianteisoheptadecanoylglycerol -> CMP + Dianteisoheptadecanoylphosphatidylglycerophosphate in the cytosol. anteisoheptadecanoyl-CDPdiacylglycerol:sn-glycerol-3-phosphate 3-phosphatidyltransferase (EC 2.7.8.5), no gene assigned.
- CTP + 1,2-diisotetradecanoyl-sn-glycerol 3-phosphate <-> PPi + CDP-1,2-diisotetradecanoylglycerol in the cytosol. isotetradecanoyl-phosphatidate cytidylyltransferase (EC 2.7.7.41), no gene assigned.
- L-Serine + CDP-1,2-diisotetradecanoylglycerol -> CMP + H+ + Diisotetradecanoylphosphatidylserine in the cytosol. isotetradecanoyl-CDPdiacylglycerol-serine O-phosphatidyltransferase (EC 2.7.8.8), no gene assigned.
- Glycerol-3-phosphate + CDP-1,2-diisotetradecanoylglycerol -> CMP + Diisotetradecanoylphosphatidylglycerophosphate in the cytosol. isotetradecanoyl-CDPdiacylglycerol:sn-glycerol-3-phosphate 3-phosphatidyltransferase (EC 2.7.8.5), no gene assigned.
- CTP + 1,2-diisopentadecanoyl-sn-glycerol 3-phosphate <-> PPi + CDP-1,2-diisopentadecanoylglycerol in the cytosol. isopentadecanoyl-phosphatidate cytidylyltransferase (EC 2.7.7.41), no gene assigned.
- L-Serine + CDP-1,2-diisopentadecanoylglycerol -> CMP + H+ + Diisopentadecanoylphosphatidylserine in the cytosol. isopentadecanoyl-CDPdiacylglycerol-serine O-phosphatidyltransferase (EC 2.7.8.8), no gene assigned.
- Glycerol-3-phosphate + CDP-1,2-diisopentadecanoylglycerol -> CMP + Diisopentadecanoylphosphatidylglycerophosphate in the cytosol. isopentadecanoyl-CDPdiacylglycerol:sn-glycerol-3-phosphate 3-phosphatidyltransferase (EC 2.7.8.5), no gene assigned.
- CTP + 1,2-dianteisopentadecanoyl-sn-glycerol 3-phosphate <-> PPi + CDP-1,2-dianteisopentadecanoylglycerol in the cytosol. anteisopentadecanoyl-phosphatidate cytidylyltransferase (EC 2.7.7.41), no gene assigned.
- L-Serine + CDP-1,2-dianteisopentadecanoylglycerol -> CMP + H+ + Dianteisopentadecanoylphosphatidylserine in the cytosol. anteisopentadecanoyl-CDPdiacylglycerol-serine O-phosphatidyltransferase (EC 2.7.8.8), no gene assigned.
- Glycerol-3-phosphate + CDP-1,2-dianteisopentadecanoylglycerol -> CMP + Dianteisopentadecanoylphosphatidylglycerophosphate in the cytosol. anteisopentadecanoyl-CDPdiacylglycerol:sn-glycerol-3-phosphate 3-phosphatidyltransferase (EC 2.7.8.5), no gene assigned.
- CTP + 1,2-diisohexadecanoyl-sn-glycerol 3-phosphate <-> PPi + CDP-1,2-diisohexadecanoylglycerol in the cytosol. isohexadecanoyl-phosphatidate cytidylyltransferase (EC 2.7.7.41), no gene assigned.
- L-Serine + CDP-1,2-diisohexadecanoylglycerol -> CMP + H+ + Diisohexadecanoylphosphatidylserine in the cytosol. isohexadecanoyl-CDPdiacylglycerol-serine O-phosphatidyltransferase (EC 2.7.8.8), no gene assigned.
- Glycerol-3-phosphate + CDP-1,2-diisohexadecanoylglycerol -> CMP + Diisohexadecanoylphosphatidylglycerophosphate in the cytosol. isohexadecanoyl-CDPdiacylglycerol:sn-glycerol-3-phosphate 3-phosphatidyltransferase (EC 2.7.8.5), no gene assigned.
- D-glucose-6-phosphate <-> D-fructose-6-phosphate in the cytosol. D-Glucose-6-phosphate ketol-isomerase (EC 5.3.1.9), no gene assigned.
- D-mannose-6-phosphate <-> D-fructose-6-phosphate in the cytosol. D-Mannose-6-phosphate ketol-isomerase (EC 5.3.1.8), no gene assigned.
- ATP + D-Fructose -> ADP + D-fructose-6-phosphate in the cytosol. ATP:D-fructose 6-phosphotransferase (EC 2.7.1.1, 2.7.1.4), no gene assigned.
- NADP + trans-1,2-Dihydrobenzene-1,2-diol -> NADPH + H+ + Catechol in the cytosol. trans-1,2-dihydrobenzene-1,2-diol:NADP+ oxidoreductase (EC 1.3.1.20), no gene assigned.
- H2O + cellobiose 6-phoshate -> D-Glucose + D-glucose-6-phosphate in the cytosol. 6-Phospho-beta-D-glucosyl-(1,4)-D-gluxose glucohydrolase (EC 3.2.1.86), no gene assigned.
- Maltose + Maltohexaose <-> D-Glucose + Maltoheptaose in the cytosol. Amylomaltase (maltohexaose) (EC 2.4.1.25), no gene assigned.
- ATP + D-Glucose -> ADP + beta-D-Glucose 6-phosphate in the cytosol. Glucokinase (EC 2.7.1.2), no gene assigned.
- H2O + alpha-Methyl-D-glucoside <-> D-Glucose + Methanol in the cytosol. beta-glucosidase (methyl-alpha-D-glucoside) (EC 3.2.1.21), no gene assigned.
- H2O + beta-Methylglucoside <-> D-Glucose + Methanol in the cytosol. beta-glucosidase (EC 3.2.1.21), no gene assigned.
- H2O + Protein glutamate methyl ester <-> H+ + Methanol + Protein glutamate in the cytosol. Protein-L-glutamate-O4-methyl-ester acylhydrolase (EC 3.1.1.61), no gene assigned.
- S-Adenosyl-L-methionine + Protein glutamate -> S-Adenosyl-homocysteine + Protein glutamate methyl ester in the cytosol. S-Adenosyl-L-methionine:protein-L-glutamate O-methyltransferase (EC 2.1.1.80), no gene assigned.
- H2O + Glycerophosphodiester -> Alcohol + Glycerol-3-phosphate in the cytosol. Glycerophosphodiester glycerophosphohydrolase (EC 3.1.4.46), no gene assigned.
- H2O + Alcohol + R-S-S-R -> 2 RSH + ROOH in the cytosol. thiol-containing-reductant:hydroperoxide oxidoreductase (EC 1.11.1.15), no gene assigned.
- 2 RSH + ROOH <-> H2O + ROH + R-S-S-R in the cytosol. thiol-containing-reductant:hydroperoxide oxidoreductase (EC 1.11.1.15), no gene assigned.
- Glycerol-3-phosphate + 0.1 Palmitoyl-CoA + 0.03 strcoa + 0.03 Myristoyl-CoA + 0.07 fa11coa + 0.17 fa12coa + 0.01 fa1coa + 0.2 fa3coa + 0.34 fa4coa + 0.05 fa6coa <-> CoA + 0.01 1ag3p_BS in the cytosol. G3POA_BS (EC 2.3.1.15), no gene assigned.
- Glycerol-3-phosphate + 0.1 Palmitoyl-CoA + 0.03 strcoa + 0.03 Myristoyl-CoA + 0.07 Iso-C17:0 CoA + 0.17 Anteiso-C17:0 CoA + 0.01 Iso-C14:0 CoA + 0.2 Iso-C15:0 CoA + 0.34 Anteiso-C15:0 CoA + 0.05 Iso-C16:0 CoA <-> CoA + 0.01 1ag3p_BS in the cytosol. glycerol-3-phosphate O-acyltransferase (EC 2.3.1.15), no gene assigned.
- Glycerol-3-phosphate + Dodecanoyl-ACP -> ACP + 1-dodecanoyl-sn-glycerol 3-phosphate in the cytosol. glycerol-3-phosphate acyltransferase (C12:0) (EC 2.3.1.15), no gene assigned.
- Tetradecenoyl-ACP + 1-tetradec-7-enoyl-sn-glycerol 3-phosphate <-> ACP + 1,2-ditetradec-7-enoyl-sn-glycerol 3-phosphate in the cytosol. 1-tetradec-7-enoyl-sn-glycerol 3-phosphate O-acyltransferase (n-C14:1) (EC 2.3.1.51), no gene assigned.
- Octadecenoyl-ACP + 1-octadec-11-enoyl-sn-glycerol 3-phosphate <-> ACP + 1,2-dioctadec-11-enoyl-sn-glycerol 3-phosphate in the cytosol. 1-octadec-7-enoyl-sn-glycerol 3-phosphate O-acyltransferase (n-C18:1) (EC 2.3.1.51), no gene assigned.
- Glycerol-3-phosphate + Tetradecenoyl-ACP <-> ACP + 1-tetradec-7-enoyl-sn-glycerol 3-phosphate in the cytosol. glycerol-3-phosphate acyltransferase (C14:1) (EC 2.3.1.15), no gene assigned.